# Microbial metabolism in diverse environments - Ochrobactrum sp. MT180101 (part 2 of 2)
KEGG pathway ocr01120
Organism: Ochrobactrum sp. MT180101 (Prokaryotes > Bacteria > Alphaproteobacteria > Ochrobactrum)
Derived from the reference map by orthology, which does not show that the pathway is active here.

Further reactions:
D-Fructose 6-phosphate <=> D-Erythrose 4-phosphate. D-Fructose 6-phosphate + Orthophosphate <=> Acetyl phosphate + D-Erythrose 4-phosphate + H2O (R00761, EC 4.1.2.22). Catalysed by xylulose-5-phosphate/fructose-6-phosphate phosphoketolase: HGK82_16085.
D-Ribose 5-phosphate <=> 5-Phospho-alpha-D-ribose 1-diphosphate. ATP + D-Ribose 5-phosphate <=> AMP + 5-Phospho-alpha-D-ribose 1-diphosphate (R01049, EC 2.7.6.1). Catalysed by ribose-phosphate pyrophosphokinase: HGK82_08270.
L-Lysine <=> N6-Hydroxy-L-lysine. L-Lysine + Oxygen + NADPH + H+ <=> N6-Hydroxy-L-lysine + NADP+ + H2O (R00448, EC 1.14.13.59). Catalysed by lysine N6-hydroxylase: HGK82_18830.
N6-Hydroxy-L-lysine <=> N6-Acetyl-N6-hydroxy-L-lysine. Acetyl-CoA + N6-Hydroxy-L-lysine <=> CoA + N6-Acetyl-N6-hydroxy-L-lysine (R03168, EC 2.3.1.102). Catalysed by acetyl CoA:N6-hydroxylysine acetyl transferase: HGK82_18840.
N6-Acetyl-N6-hydroxy-L-lysine <=> N2-Citryl-N6-acetyl-N6-hydroxy-L-lysine. Citrate + N6-Acetyl-N6-hydroxy-L-lysine + ATP <=> N2-Citryl-N6-acetyl-N6-hydroxy-L-lysine + AMP + Diphosphate (R10090, EC 6.3.2.38). Catalysed by N2-citryl-N6-acetyl-N6-hydroxylysine synthase: HGK82_18845.
N2-Citryl-N6-acetyl-N6-hydroxy-L-lysine <=> Aerobactin. N2-Citryl-N6-acetyl-N6-hydroxy-L-lysine + N6-Acetyl-N6-hydroxy-L-lysine + ATP <=> Aerobactin + AMP + Diphosphate (R10091, EC 6.3.2.39). Catalysed by aerobactin synthase: HGK82_18835.
D-Lysine <=> 6-Amino-2-oxohexanoate. D-Lysine + 2-Oxo acid <=> 6-Amino-2-oxohexanoate + D-Amino acid (R02851, EC 2.6.1.21). Catalysed by D-alanine transaminase: HGK82_08900, HGK82_20290, HGK82_24590.
L-Serine <=> O-Acetyl-L-serine. L-Serine + Acetyl-CoA <=> O-Acetyl-L-serine + CoA (R00586, EC 2.3.1.30). Catalysed by serine O-acetyltransferase: cysE (HGK82_06275).
Hydrogen sulfide + O-Acetyl-L-serine <=> Acetate + L-Cysteine. O-Acetyl-L-serine + Hydrogen sulfide <=> L-Cysteine + Acetate (R00897, EC 2.5.1.47). Catalysed by cysteine synthase: HGK82_05210, cysK (HGK82_11010).
L-Serine <=> 5,10-Methylenetetrahydromethanopterin. L-Serine + 5,6,7,8-Tetrahydromethanopterin <=> 5,10-Methylenetetrahydromethanopterin + Glycine + H2O (R09099, EC 2.1.2.1). Catalysed by glycine hydroxymethyltransferase: HGK82_03545.
2-Phospho-D-glycerate <=> 3-Phospho-D-glycerate (R01518, EC 5.4.2.11). Catalysed by 2,3-bisphosphoglycerate-dependent phosphoglycerate mutase: HGK82_09395.
alpha-D-Glucose 6-phosphate <=> beta-D-Fructose 6-phosphate (R02740, EC 5.3.1.9). Catalysed by glucose-6-phosphate isomerase: pgi.
4-Maleylacetoacetate <=> 4-Fumarylacetoacetate (R03181, EC 5.2.1.2). Catalysed by maleylacetoacetate isomerase: maiA (HGK82_23580).
2,5-Dihydroxybenzoate <=> Maleylpyruvate. 2,5-Dihydroxybenzoate + Oxygen <=> Maleylpyruvate (R02656, EC 1.13.11.4). Catalysed by gentisate 1,2-dioxygenase: HGK82_23590.
Maleylpyruvate <=> 3-Fumarylpyruvate (R03868, EC 5.2.1.4). Catalysed by maleylpyruvate isomerase: HGK82_23595.
3-Fumarylpyruvate <=> Fumarate + Pyruvate. 3-Fumarylpyruvate + H2O <=> Fumarate + Pyruvate (R01085, EC 3.7.1.20). Catalysed by fumarylpyruvate hydrolase: HGK82_12765, HGK82_23575.
4-Hydroxybenzoate <=> Phenol. 4-Hydroxybenzoate <=> Phenol + CO2 (R01238, EC 4.1.1.61). Catalysed by flavin prenyltransferase: HGK82_15895, HGK82_18720.
3,4-Dihydroxybenzoate <=> 3-Carboxy-cis,cis-muconate. 3,4-Dihydroxybenzoate + Oxygen <=> 3-Carboxy-cis,cis-muconate (R01631, EC 1.13.11.3). Catalysed by protocatechuate 3,4-dioxygenase, alpha subunit: pcaG (HGK82_21110); protocatechuate 3,4-dioxygenase, beta subunit: pcaH (HGK82_21105).
Formate <=> CO2. Formate + NAD+ <=> H+ + CO2 + NADH (R00519, EC 1.17.1.9). Catalysed by formate dehydrogenase major subunit: fdnG (HGK82_17390); formate dehydrogenase iron-sulfur subunit: fdxH (HGK82_17395); formate dehydrogenase subunit gamma: HGK82_17400.
4-Hydroxybenzoate <=> 3,4-Dihydroxybenzoate. 4-Hydroxybenzoate + Oxygen + NADPH + H+ <=> 3,4-Dihydroxybenzoate + NADP+ + H2O (R01298, EC 1.14.13.2). Catalysed by p-hydroxybenzoate 3-monooxygenase: pobA (HGK82_21085).
2,3-Dihydroxytoluene <=> 2-Hydroxy-6-keto-2,4-heptadienoate. 2,3-Dihydroxytoluene + Oxygen <=> 2-Hydroxy-6-keto-2,4-heptadienoate (R04089, EC 1.13.11.2). Catalysed by catechol 2,3-dioxygenase: HGK82_04245.
Formaldehyde <=> Formate. Formaldehyde + NAD+ + H2O <=> Formate + NADH + H+ (R00604, EC 1.2.1.46). Catalysed by glutathione-independent formaldehyde dehydrogenase: fdhA (HGK82_19755).
S-(Hydroxymethyl)glutathione <=> S-Formylglutathione. S-(Hydroxymethyl)glutathione + NAD+ <=> S-Formylglutathione + NADH + H+ (R06983, EC 1.1.1.284). Catalysed by S-(hydroxymethyl)glutathione dehydrogenase / alcohol dehydrogenase: HGK82_13120.
S-Formylglutathione <=> Formate. S-Formylglutathione + H2O <=> Formate + Glutathione (R00527, EC 3.1.2.12). Catalysed by S-formylglutathione hydrolase: fghA (HGK82_13105).
D-Gluconic acid <=> 6-Phospho-D-gluconate. ATP + D-Gluconic acid <=> ADP + 6-Phospho-D-gluconate (R01737, EC 2.7.1.12). Catalysed by gluconokinase: HGK82_21245.
D-Gluconic acid <=> 2-Keto-D-gluconic acid. D-Gluconic acid + FAD <=> 2-Keto-D-gluconic acid + FADH2 (R01741, EC 1.1.99.3). Catalysed by gluconate 2-dehydrogenase alpha chain: HGK82_20525; gluconate 2-dehydrogenase gamma chain: HGK82_20530; gluconate 2-dehydrogenase (acceptor) , cytochrome c subunit: HGK82_02375.
2-Dehydro-3-deoxy-D-gluconate <=> (4S)-4,6-Dihydroxy-2,5-dioxohexanoate. 2-Dehydro-3-deoxy-D-gluconate + NAD+ <=> (4S)-4,6-Dihydroxy-2,5-dioxohexanoate + NADH + H+ (R01542, EC 1.1.1.127). Catalysed by 2-dehydro-3-deoxy-D-gluconate 5-dehydrogenase: HGK82_09140.
L-Aspartate 4-semialdehyde <=> (2S,4S)-4-Hydroxy-2,3,4,5-tetrahydrodipicolinate. L-Aspartate 4-semialdehyde + Pyruvate <=> (2S,4S)-4-Hydroxy-2,3,4,5-tetrahydrodipicolinate + H2O (R10147, EC 4.3.3.7). Catalysed by 4-hydroxy-tetrahydrodipicolinate synthase: HGK82_01075, HGK82_02905, HGK82_04930, HGK82_18955, HGK82_19165.
5-Hydroxyectoine <=> (2S,3S)-2-Acetamido-3-hydroxy-4-aminobutyrate. 5-Hydroxyectoine + H2O <=> (2S,3S)-2-Acetamido-3-hydroxy-4-aminobutyrate (R13638, EC 3.5.4.44). Catalysed by ectoine hydrolase: doeA.
(2S,3S)-2-Acetamido-3-hydroxy-4-aminobutyrate <=> 4-Amino-L-allothreonine. (2S,3S)-2-Acetamido-3-hydroxy-4-aminobutyrate + H2O <=> 4-Amino-L-allothreonine + Acetate (R13639, EC 3.5.1.125). Catalysed by N2-acetyl-L-2,4-diaminobutanoate deacetylase: doeB.
3-Hydroxypimeloyl-CoA <=> 3-Oxopimeloyl-CoA. 3-Hydroxypimeloyl-CoA + NAD+ <=> 3-Oxopimeloyl-CoA + NADH + H+ (R05305, EC 1.1.1.35). Catalysed by 3-hydroxyacyl-CoA dehydrogenase / enoyl-CoA hydratase / 3-hydroxybutyryl-CoA epimerase: HGK82_22905; 3-hydroxyacyl-CoA dehydrogenase: HGK82_22850, HGK82_24225.
3-Oxopimeloyl-CoA <=> Glutaryl-CoA. 3-Oxopimeloyl-CoA + CoA <=> Glutaryl-CoA + Acetyl-CoA (R05586, EC 2.3.1.16). Catalysed by acetyl-CoA acyltransferase: HGK82_23000.
Dimethylamine <=> Methylamine. Dimethylamine + H2O + Electron-transferring flavoprotein <=> Methylamine + Formaldehyde + Reduced electron-transferring flavoprotein (R01588, EC 1.5.8.1). Catalysed by dimethylamine/trimethylamine dehydrogenase: HGK82_18870.
Trimethylamine <=> Dimethylamine. Trimethylamine + H2O + Electron-transferring flavoprotein <=> Dimethylamine + Formaldehyde + Reduced electron-transferring flavoprotein (R02511, EC 1.5.8.2). Catalysed by dimethylamine/trimethylamine dehydrogenase: HGK82_18870.
Xanthine <=> Urate. Xanthine + NAD+ + H2O <=> Urate + NADH + H+ (R02103, EC 1.17.1.4). Catalysed by xanthine dehydrogenase small subunit: xdhA (HGK82_01535); xanthine dehydrogenase large subunit: xdhB (HGK82_01540).
5-Hydroxyisourate <=> 5-Hydroxy-2-oxo-4-ureido-2,5-dihydro-1H-imidazole-5-carboxylate. 5-Hydroxyisourate + H2O <=> 5-Hydroxy-2-oxo-4-ureido-2,5-dihydro-1H-imidazole-5-carboxylate (R06601, EC 3.5.2.17). Catalysed by 5-hydroxyisourate hydrolase: uraH (HGK82_01530), uraH (HGK82_02405).
(S)-Allantoin <=> Allantoate. (S)-Allantoin + H2O <=> Allantoate (R02425, EC 3.5.2.5). Catalysed by allantoinase: puuE (HGK82_01525).
Urea <=> HCO3- + Ammonia. Urea + 2 H2O <=> HCO3- + 2 Ammonia (R13420, EC 3.5.1.5). Catalysed by urease subunit alpha: ureC (HGK82_00950), ureC (HGK82_03925); urease subunit beta: HGK82_00945, HGK82_03920; urease subunit gamma: HGK82_00935, ureA (HGK82_03915).
Ammonia <=> L-Glutamine. ATP + L-Glutamate + Ammonia <=> ADP + Orthophosphate + L-Glutamine (R00253, EC 6.3.1.2). Catalysed by glutamine synthetase: glnA (HGK82_05475), HGK82_13940, HGK82_21865, HGK82_22460.
(S)-Ureidoglycine <=> (S)-Ureidoglycolate. (S)-Ureidoglycine + H2O <=> (S)-Ureidoglycolate + Ammonia (R05554, EC 3.5.3.26). Catalysed by (S)-ureidoglycine aminohydrolase: HGK82_01520.
(S)-Allantoin <=> (R)(-)-Allantoin (R03925, EC 5.1.99.3). Catalysed by allantoin racemase: HGK82_15220.
Acrylic acid <=> Acrylamide. Acrylic acid + Ammonia <=> Acrylamide + H2O (R05551, EC 3.5.1.4). Catalysed by amidase: HGK82_14410, HGK82_19030.
3'-Phosphoadenylyl sulfate <=> Adenylyl sulfate. 3'-Phosphoadenylyl sulfate + H2O <=> Adenylyl sulfate + Orthophosphate (R00508, EC 3.1.3.7). Catalysed by 3'(2'), 5'-bisphosphate nucleotidase: cysQ (HGK82_00365).
O-Succinyl-L-homoserine + Hydrogen sulfide <=> L-Homocysteine + Succinate (R01288, EC 2.5.1.-). Catalysed by O-succinylhomoserine sulfhydrylase: HGK82_01265.
3-Oxoadipate <=> 3-Oxoadipyl-CoA. Succinyl-CoA + 3-Oxoadipate <=> Succinate + 3-Oxoadipyl-CoA (R02990, EC 2.8.3.6). Catalysed by 3-oxoadipate CoA-transferase, alpha subunit: HGK82_21070; 3-oxoadipate CoA-transferase, beta subunit: HGK82_21065.
Anthranilate <=> Anthraniloyl-CoA. ATP + Anthranilate + CoA <=> AMP + Diphosphate + Anthraniloyl-CoA (R00982, EC 6.2.1.32). Catalysed by 2-aminobenzoate-CoA ligase: HGK82_22770.
Anthraniloyl-CoA <=> 2-Amino-5-oxocyclohex-1-enecarbonyl-CoA. Anthraniloyl-CoA + Oxygen + 2 NADH + 2 H+ <=> 2-Amino-5-oxocyclohex-1-enecarbonyl-CoA + H2O + 2 NAD+ (R03998, EC 1.14.13.40). Catalysed by anthraniloyl-CoA monooxygenase: HGK82_22825.
Anthraniloyl-CoA <=> 2-Amino-5-oxocyclohex-1-enecarbonyl-CoA. Anthraniloyl-CoA + Oxygen + 2 NADPH + 2 H+ <=> 2-Amino-5-oxocyclohex-1-enecarbonyl-CoA + H2O + 2 NADP+ (R03999, EC 1.14.13.40). Catalysed by anthraniloyl-CoA monooxygenase: HGK82_22825.
Thiosulfate <=> Sulfite. Thiosulfate + Cyanide ion <=> Sulfite + Thiocyanate (R01931, EC 2.8.1.1). Catalysed by thiosulfate/3-mercaptopyruvate sulfurtransferase: sseA (HGK82_05200).
Parapyruvate <=> Pyruvate. Parapyruvate <=> 2 Pyruvate (R00008, EC 4.1.3.17). Catalysed by 4-hydroxy-4-methyl-2-oxoglutarate aldolase: HGK82_13905.
Carbamoyl phosphate <=> Ammonia + CO2. ATP + Ammonia + HCO3- <=> ADP + Carbamoyl phosphate + H2O (R00150, EC 2.7.2.2). Catalysed by carbamate kinase: arcC (HGK82_16530).
D-Glucose 1-phosphate <=> UDP-glucose. UTP + D-Glucose 1-phosphate <=> Diphosphate + UDP-glucose (R00289, EC 2.7.7.9). Catalysed by UTP--glucose-1-phosphate uridylyltransferase: galU (HGK82_14540).
UDP-glucose <=> UDP-glucuronate. UDP-glucose + H2O + 2 NAD+ <=> UDP-glucuronate + 2 NADH + 2 H+ (R00286, EC 1.1.1.22). Catalysed by UDPglucose 6-dehydrogenase: HGK82_07745, HGK82_15195.
4-Carboxy-4-hydroxy-2-oxoadipate <=> Pyruvate + Oxaloacetate. 4-Carboxy-4-hydroxy-2-oxoadipate <=> Oxaloacetate + Pyruvate (R00350, EC 4.1.3.17). Catalysed by 4-hydroxy-4-methyl-2-oxoglutarate aldolase: HGK82_13905.
O-Phospho-L-serine <=> L-Serine. O-Phospho-L-serine + H2O <=> L-Serine + Orthophosphate (R00582, EC 3.1.3.3). Catalysed by phosphoserine phosphatase: serB (HGK82_07385).
Ethanol <=> Acetaldehyde. Ethanol + NADP+ <=> Acetaldehyde + NADPH + H+ (R00746, EC 1.1.1.2). Catalysed by alcohol dehydrogenase (NADP+): HGK82_20510.
Ethanol <=> Acetaldehyde. Ethanol + NAD+ <=> Acetaldehyde + NADH + H+ (R00754, EC 1.1.1.1). Catalysed by alcohol dehydrogenase: HGK82_04265, HGK82_21875; S-(hydroxymethyl)glutathione dehydrogenase / alcohol dehydrogenase: HGK82_13120; alcohol dehydrogenase, propanol-preferring: adhP (HGK82_00410), HGK82_16510.
D-Fructose 1-phosphate <=> Glycerone phosphate. D-Fructose 1-phosphate <=> Glycerone phosphate + D-Glyceraldehyde (R02568, EC 4.1.2.13). Catalysed by fructose-bisphosphate aldolase, class I: HGK82_10190; fructose-bisphosphate aldolase, class II: HGK82_17615.
alpha-D-Glucose <=> beta-D-Glucose (R01602, EC 5.1.3.3). Catalysed by aldose 1-epimerase: HGK82_04300.
beta-D-Glucose <=> D-Glucono-1,5-lactone. beta-D-Glucose + NAD+ <=> D-Glucono-1,5-lactone + NADH + H+ (R01520, EC 1.1.1.47). Catalysed by glucose 1-dehydrogenase: HGK82_10210.
D-Glucono-1,5-lactone <=> D-Gluconic acid. D-Glucono-1,5-lactone + H2O <=> D-Gluconic acid (R01519, EC 3.1.1.17). Catalysed by gluconolactonase: HGK82_22020.
beta-D-Glucose <=> D-Glucono-1,5-lactone. beta-D-Glucose + NADP+ <=> D-Glucono-1,5-lactone + NADPH + H+ (R01521, EC 1.1.1.47). Catalysed by glucose 1-dehydrogenase: HGK82_10210.
beta-D-Glucose <=> beta-D-Glucose 6-phosphate. ATP + beta-D-Glucose <=> ADP + beta-D-Glucose 6-phosphate (R01600, EC 2.7.1.2). Catalysed by glucokinase: HGK82_09380.
alpha-D-Glucose <=> alpha-D-Glucose 6-phosphate. ATP + alpha-D-Glucose <=> ADP + alpha-D-Glucose 6-phosphate (R01786, EC 2.7.1.2). Catalysed by glucokinase: HGK82_09380.
D-Glucose 1-phosphate <=> alpha-D-Glucose 6-phosphate (R00959, EC 5.4.2.2). Catalysed by phosphoglucomutase: HGK82_12725.
Butanoyl-CoA <=> Crotonoyl-CoA. Butanoyl-CoA + FAD <=> FADH2 + Crotonoyl-CoA (R01175, EC 1.3.8.1). Catalysed by butyryl-CoA dehydrogenase: HGK82_18655.
myo-Inositol <=> 2,4,6/3,5-Pentahydroxycyclohexanone. myo-Inositol + NAD+ <=> 2,4,6/3,5-Pentahydroxycyclohexanone + NADH + H+ (R01183, EC 1.1.1.18). Catalysed by myo-inositol 2-dehydrogenase / D-chiro-inositol 1-dehydrogenase: iolG (HGK82_21640).
2,4,6/3,5-Pentahydroxycyclohexanone <=> 3D-3,5/4-Trihydroxycyclohexane-1,2-dione. 2,4,6/3,5-Pentahydroxycyclohexanone <=> 3D-3,5/4-Trihydroxycyclohexane-1,2-dione + H2O (R02782, EC 4.2.1.44). Catalysed by inosose dehydratase: iolE (HGK82_21660).
3D-3,5/4-Trihydroxycyclohexane-1,2-dione <=> 5-Deoxy-D-glucuronate. 3D-3,5/4-Trihydroxycyclohexane-1,2-dione + H2O <=> 5-Deoxy-D-glucuronate (R08603, EC 3.7.1.22). Catalysed by 3D-(3,5/4)-trihydroxycyclohexane-1,2-dione acylhydrolase (decyclizing): iolD (HGK82_21655).
5-Deoxy-D-glucuronate <=> 2-Deoxy-5-keto-D-gluconic acid (R08503, EC 5.3.1.30). Catalysed by 5-deoxy-glucuronate isomerase: iolB (HGK82_21665).
2-Deoxy-5-keto-D-gluconic acid <=> 2-Deoxy-5-keto-D-gluconic acid 6-phosphate. 2-Deoxy-5-keto-D-gluconic acid + ATP <=> 2-Deoxy-5-keto-D-gluconic acid 6-phosphate + ADP (R05661, EC 2.7.1.92). Catalysed by 5-dehydro-2-deoxygluconokinase: iolC (HGK82_21650).
Pyridoxamine <=> Pyridoxal. Pyridoxamine + H2O + Oxygen <=> Pyridoxal + Ammonia + Hydrogen peroxide (R01710, EC 1.4.3.5). Catalysed by pyridoxamine 5'-phosphate oxidase: pdxH (HGK82_01935).
Pyridoxine <=> Pyridoxal. Pyridoxine + Oxygen <=> Pyridoxal + Hydrogen peroxide (R01711, EC 1.4.3.5). Catalysed by pyridoxamine 5'-phosphate oxidase: pdxH.
L-Homoserine <=> O-Phospho-L-homoserine. ATP + L-Homoserine <=> ADP + O-Phospho-L-homoserine (R01771, EC 2.7.1.39). Catalysed by homoserine kinase type II: HGK82_02225.
O-Phospho-L-homoserine <=> L-Threonine. O-Phospho-L-homoserine + H2O <=> L-Threonine + Orthophosphate (R01466, EC 4.2.3.1). Catalysed by threonine synthase: HGK82_02265.
L-Threonine <=> Glycine. L-Threonine <=> Glycine + Acetaldehyde (R00751, EC 4.1.2.48). Catalysed by threonine aldolase: HGK82_14570.
L-Homoserine <=> L-Aspartate 4-semialdehyde. L-Homoserine + NAD+ <=> L-Aspartate 4-semialdehyde + NADH + H+ (R01773, EC 1.1.1.3). Catalysed by homoserine dehydrogenase: HGK82_06330.
L-Homoserine <=> L-Aspartate 4-semialdehyde. L-Homoserine + NADP+ <=> L-Aspartate 4-semialdehyde + NADPH + H+ (R01775, EC 1.1.1.3). Catalysed by homoserine dehydrogenase: HGK82_06330.
L-Homoserine <=> O-Succinyl-L-homoserine. Succinyl-CoA + L-Homoserine <=> CoA + O-Succinyl-L-homoserine (R01777, EC 2.3.1.46). Catalysed by homoserine O-succinyltransferase/O-acetyltransferase: HGK82_19935.
L-Rhamnose <=> L-Rhamnulose (R02437, EC 5.3.1.14). Catalysed by L-rhamnose isomerase / sugar isomerase: rhaI (HGK82_20345).
2-Dehydro-3-deoxy-L-rhamnonate <=> 2,4-Diketo-3-deoxy-L-fuconate. 2-Dehydro-3-deoxy-L-rhamnonate + NAD+ <=> 2,4-Diketo-3-deoxy-L-fuconate + NADH + H+ (R11339, EC 1.1.1.401). Catalysed by 2-dehydro-3-deoxy-L-rhamnonate dehydrogenase (NAD+): HGK82_17775.
2,4-Diketo-3-deoxy-L-fuconate <=> (S)-Lactate. 2,4-Diketo-3-deoxy-L-fuconate + H2O <=> (S)-Lactate + Pyruvate (R10691, EC 3.7.1.26). Catalysed by 2,4-didehydro-3-deoxy-L-rhamnonate hydrolase: HGK82_00640.
D-Mannonate <=> D-Fructuronate. D-Mannonate + NAD+ <=> D-Fructuronate + NADH + H+ (R02454, EC 1.1.1.57). Catalysed by fructuronate reductase: HGK82_13620.
epsilon-Caprolactone <=> 6-Hydroxyhexanoic acid. epsilon-Caprolactone + H2O <=> 6-Hydroxyhexanoic acid (R03751, EC 3.1.1.17). Catalysed by gluconolactonase: HGK82_22020.
N-Succinyl-LL-2,6-diaminoheptanedioate <=> LL-2,6-Diaminoheptanedioate. N-Succinyl-LL-2,6-diaminoheptanedioate + H2O <=> Succinate + LL-2,6-Diaminoheptanedioate (R02734, EC 3.5.1.18). Catalysed by succinyl-diaminopimelate desuccinylase: dapE (HGK82_09285).
LL-2,6-Diaminoheptanedioate <=> meso-2,6-Diaminoheptanedioate (R02735, EC 5.1.1.7). Catalysed by diaminopimelate epimerase: HGK82_11445.
meso-2,6-Diaminoheptanedioate <=> L-Lysine. meso-2,6-Diaminoheptanedioate <=> L-Lysine + CO2 (R00451, EC 4.1.1.20). Catalysed by diaminopimelate decarboxylase: lysA (HGK82_11095).
2-Carboxy-2,5-dihydro-5-oxofuran-2-acetate <=> 3-Carboxy-cis,cis-muconate (R03307, EC 5.5.1.2). Catalysed by 3-carboxy-cis,cis-muconate cycloisomerase: HGK82_21115.
2-Carboxy-2,5-dihydro-5-oxofuran-2-acetate <=> 2-Oxo-2,3-dihydrofuran-5-acetate. 2-Carboxy-2,5-dihydro-5-oxofuran-2-acetate <=> 2-Oxo-2,3-dihydrofuran-5-acetate + CO2 (R03470, EC 4.1.1.44). Catalysed by 4-carboxymuconolactone decarboxylase: HGK82_16800, pcaC (HGK82_21100).
3-Hydroxy-3-(4-methylpent-3-en-1-yl)glutaryl-CoA <=> 7-Methyl-3-oxo-6-octenoyl-CoA. 3-Hydroxy-3-(4-methylpent-3-en-1-yl)glutaryl-CoA <=> 7-Methyl-3-oxo-6-octenoyl-CoA + Acetate (R08090, EC 4.1.3.4). Catalysed by hydroxymethylglutaryl-CoA lyase: HGK82_12600.
7-Methyl-3-oxo-6-octenoyl-CoA <=> 5-Methylhex-4-enoyl-CoA + Acetyl-CoA. 7-Methyl-3-oxo-6-octenoyl-CoA + CoA <=> 5-Methylhex-4-enoyl-CoA + Acetyl-CoA (R08091, EC 2.3.1.16). Catalysed by acetyl-CoA acyltransferase: HGK82_23000.
(2E)-5-Methylhexa-2,4-dienoyl-CoA <=> 3-Hydroxy-5-methylhex-4-enoyl-CoA. (2E)-5-Methylhexa-2,4-dienoyl-CoA + H2O <=> 3-Hydroxy-5-methylhex-4-enoyl-CoA (R08093, EC 4.2.1.17). Catalysed by enoyl-CoA hydratase: HGK82_12405; 3-hydroxyacyl-CoA dehydrogenase / enoyl-CoA hydratase / 3-hydroxybutyryl-CoA epimerase: HGK82_22905.
3-Hydroxy-5-methylhex-4-enoyl-CoA <=> 5-Methyl-3-oxo-4-hexenoyl-CoA. 3-Hydroxy-5-methylhex-4-enoyl-CoA + NAD+ <=> 5-Methyl-3-oxo-4-hexenoyl-CoA + NADH + H+ (R08094, EC 1.1.1.35). Catalysed by 3-hydroxyacyl-CoA dehydrogenase / enoyl-CoA hydratase / 3-hydroxybutyryl-CoA epimerase: HGK82_22905.
5-Methyl-3-oxo-4-hexenoyl-CoA <=> 3-Methylcrotonyl-CoA. 5-Methyl-3-oxo-4-hexenoyl-CoA + CoA <=> 3-Methylcrotonyl-CoA + Acetyl-CoA (R08095, EC 2.3.1.16). Catalysed by acetyl-CoA acyltransferase: HGK82_23000.
O-Phospho-L-serine <=> 3-Phosphonooxypyruvate. O-Phospho-L-serine + 2-Oxoglutarate <=> 3-Phosphonooxypyruvate + L-Glutamate (R04173, EC 2.6.1.52). Catalysed by phosphoserine aminotransferase: HGK82_09970.
2,3,4,5-Tetrahydrodipicolinate <=> (2S,4S)-4-Hydroxy-2,3,4,5-tetrahydrodipicolinate. 2,3,4,5-Tetrahydrodipicolinate + NAD+ + H2O <=> (2S,4S)-4-Hydroxy-2,3,4,5-tetrahydrodipicolinate + NADH + H+ (R04198, EC 1.17.1.8). Catalysed by 4-hydroxy-tetrahydrodipicolinate reductase: HGK82_09390.
2,3,4,5-Tetrahydrodipicolinate <=> (2S,4S)-4-Hydroxy-2,3,4,5-tetrahydrodipicolinate. 2,3,4,5-Tetrahydrodipicolinate + NADP+ + H2O <=> (2S,4S)-4-Hydroxy-2,3,4,5-tetrahydrodipicolinate + NADPH + H+ (R04199, EC 1.17.1.8). Catalysed by 4-hydroxy-tetrahydrodipicolinate reductase: HGK82_09390.
Protoanemonin <=> cis-Acetylacrylate. Protoanemonin + H2O <=> cis-Acetylacrylate (R05510, EC 3.1.1.45). Catalysed by carboxymethylenebutenolidase: HGK82_19120.
2,3,4,5-Tetrahydrodipicolinate <=> N-Succinyl-2-L-amino-6-oxoheptanedioate. Succinyl-CoA + 2,3,4,5-Tetrahydrodipicolinate + H2O <=> CoA + N-Succinyl-2-L-amino-6-oxoheptanedioate (R04365, EC 2.3.1.117). Catalysed by 2,3,4,5-tetrahydropyridine-2,6-dicarboxylate N-succinyltransferase: dapD (HGK82_09265).
N-Succinyl-LL-2,6-diaminoheptanedioate <=> N-Succinyl-2-L-amino-6-oxoheptanedioate. N-Succinyl-LL-2,6-diaminoheptanedioate + 2-Oxoglutarate <=> N-Succinyl-2-L-amino-6-oxoheptanedioate + L-Glutamate (R04475, EC 2.6.1.17). Catalysed by acetylornithine/N-succinyldiaminopimelate aminotransferase: HGK82_01245; N-succinyldiaminopimelate aminotransferase: HGK82_21435.
cis-4-Carboxymethylenebut-2-en-4-olide <=> 2-Maleylacetate. cis-4-Carboxymethylenebut-2-en-4-olide + H2O <=> 2-Maleylacetate (R03893, EC 3.1.1.45). Catalysed by carboxymethylenebutenolidase: HGK82_19120.
3-Sulfocatechol <=> 2-Hydroxymuconate. 3-Sulfocatechol + Oxygen + H2O <=> 2-Hydroxymuconate + Sulfite (R07795, EC 1.13.11.2). Catalysed by catechol 2,3-dioxygenase: HGK82_04245.
Chloroacetaldehyde <=> Chloroacetic acid. Chloroacetaldehyde + NAD+ + H2O <=> Chloroacetic acid + NADH + H+ (R05286, EC 1.2.1.3). Catalysed by aldehyde dehydrogenase (NAD+): HGK82_09560, HGK82_17245, HGK82_21380, HGK82_24205.
Chloroacetic acid <=> Glycolate. Chloroacetic acid + H2O <=> Glycolate + Hydrochloric acid (R05287, EC 3.8.1.2, 3.8.1.3). Catalysed by 2-haloacid dehalogenase: HGK82_02300, HGK82_02600; haloacetate dehalogenase: HGK82_20455.
trans-3-Chloro-2-propene-1-ol <=> trans-3-Chloroallyl aldehyde. trans-3-Chloro-2-propene-1-ol + NAD+ <=> trans-3-Chloroallyl aldehyde + NADH + H+ (R05233, EC 1.1.1.1). Catalysed by alcohol dehydrogenase: HGK82_04265, HGK82_21875; S-(hydroxymethyl)glutathione dehydrogenase / alcohol dehydrogenase: HGK82_13120; alcohol dehydrogenase, propanol-preferring: adhP, HGK82_16510.
trans-3-Chloroallyl aldehyde <=> trans-3-Chloroacrylic acid. trans-3-Chloroallyl aldehyde + H2O <=> trans-3-Chloroacrylic acid + 2 H+ (R05237, EC 1.2.1.3). Catalysed by aldehyde dehydrogenase (NAD+): HGK82_09560, HGK82_17245, HGK82_21380, HGK82_24205.
cis-3-Chloro-2-propene-1-ol <=> cis-3-Chloroallyl aldehyde. cis-3-Chloro-2-propene-1-ol + NAD+ <=> cis-3-Chloroallyl aldehyde + NADH + H+ (R05234, EC 1.1.1.1). Catalysed by alcohol dehydrogenase: HGK82_04265, HGK82_21875; S-(hydroxymethyl)glutathione dehydrogenase / alcohol dehydrogenase: HGK82_13120; alcohol dehydrogenase, propanol-preferring: adhP, HGK82_16510.
cis-3-Chloroallyl aldehyde <=> cis-3-Chloroacrylic acid. cis-3-Chloroallyl aldehyde + H2O <=> cis-3-Chloroacrylic acid + 2 H+ (R05238, EC 1.2.1.3). Catalysed by aldehyde dehydrogenase (NAD+): HGK82_09560, HGK82_17245, HGK82_21380, HGK82_24205.
3-Vinylcatechol <=> 2-Hydroxy-6-oxoocta-2,4,7-trienoate. 3-Vinylcatechol + Oxygen <=> 2-Hydroxy-6-oxoocta-2,4,7-trienoate (R05404, EC 1.13.11.2). Catalysed by catechol 2,3-dioxygenase: HGK82_04245.
Benzoylacetyl-CoA <=> Benzoyl-CoA. Benzoylacetyl-CoA + CoA <=> Benzoyl-CoA + Acetyl-CoA (R05506, EC 2.3.1.16). Catalysed by acetyl-CoA acyltransferase: HGK82_23000.
Phenylpropanoate <=> cis-3-(Carboxy-ethyl)-3,5-cyclo-hexadiene-1,2-diol. Phenylpropanoate + Oxygen + NADH + H+ <=> cis-3-(Carboxy-ethyl)-3,5-cyclo-hexadiene-1,2-diol + NAD+ (R06782, EC 1.14.12.19). Catalysed by 3-phenylpropionate/trans-cinnamate dioxygenase ferredoxin reductase component: HGK82_21800.
4-Chlorocatechol <=> 5-Chloro-2-hydroxymuconic semialdehyde. 4-Chlorocatechol + Oxygen <=> 5-Chloro-2-hydroxymuconic semialdehyde (R05406, EC 1.13.11.2). Catalysed by catechol 2,3-dioxygenase: HGK82_04245.
Lactoyl-CoA <=> (S)-Lactate. Lactoyl-CoA + Acetate <=> (S)-Lactate + Acetyl-CoA (R05508, EC 2.8.3.1). Catalysed by propionate CoA-transferase: HGK82_11620.
cis-2-Chloro-4-carboxymethylenebut-2-en-1,4-olide <=> 2-Chloromaleylacetate. cis-2-Chloro-4-carboxymethylenebut-2-en-1,4-olide + H2O <=> 2-Chloromaleylacetate (R05511, EC 3.1.1.45). Catalysed by carboxymethylenebutenolidase: HGK82_19120.
trans-4-Carboxymethylenebut-2-en-4-olide <=> 2-Maleylacetate. trans-4-Carboxymethylenebut-2-en-4-olide + H2O <=> 2-Maleylacetate (R06838, EC 3.1.1.45). Catalysed by carboxymethylenebutenolidase: HGK82_19120.
D-Mannonate <=> 2-Dehydro-3-deoxy-D-gluconate. D-Mannonate <=> 2-Dehydro-3-deoxy-D-gluconate + H2O (R05606, EC 4.2.1.8). Catalysed by mannonate dehydratase: uxuA (HGK82_13615).
2,5-Dichloro-carboxymethylenebut-2-en-4-olide <=> 2,5-Dichloro-4-oxohex-2-enedioate. 2,5-Dichloro-carboxymethylenebut-2-en-4-olide + H2O <=> 2,5-Dichloro-4-oxohex-2-enedioate (R06835, EC 3.1.1.45). Catalysed by carboxymethylenebutenolidase: HGK82_19120.
1-Hydroxymethylnaphthalene <=> 1-Naphthaldehyde. 1-Hydroxymethylnaphthalene + NAD+ <=> 1-Naphthaldehyde + NADH + H+ (R06917, EC 1.1.1.1). Catalysed by alcohol dehydrogenase: HGK82_04265, HGK82_21875; S-(hydroxymethyl)glutathione dehydrogenase / alcohol dehydrogenase: HGK82_13120; alcohol dehydrogenase, propanol-preferring: adhP, HGK82_16510.
(2-Naphthyl)methanol <=> 2-Naphthaldehyde. (2-Naphthyl)methanol + NAD+ <=> 2-Naphthaldehyde + NADH + H+ (R06927, EC 1.1.1.1). Catalysed by alcohol dehydrogenase: HGK82_04265, HGK82_21875; S-(hydroxymethyl)glutathione dehydrogenase / alcohol dehydrogenase: HGK82_13120; alcohol dehydrogenase, propanol-preferring: adhP, HGK82_16510.
2-Phenylacetamide <=> Phenylacetic acid. 2-Phenylacetamide + H2O <=> Phenylacetic acid + Ammonia (R02540, EC 3.5.1.4). Catalysed by amidase: HGK82_14410, HGK82_19030.
Benzamide <=> Benzoate. Benzamide + H2O <=> Benzoate + Ammonia (R05590, EC 3.5.1.4). Catalysed by amidase: HGK82_14410, HGK82_19030.
Trinitrotoluene <=> 4-Hydroxylamino-2,6-dinitrotoluene. Trinitrotoluene + 2 NADPH + 2 H+ <=> 4-Hydroxylamino-2,6-dinitrotoluene + 2 NADP+ + H2O (R08014, EC 1.-.-.-). Catalysed by N-ethylmaleimide reductase: HGK82_08695.
Trinitrotoluene <=> 4-Hydroxylamino-2,6-dinitrotoluene. Trinitrotoluene + 2 NADH + 2 H+ <=> 4-Hydroxylamino-2,6-dinitrotoluene + 2 NAD+ + H2O (R08017, EC 1.-.-.-). Catalysed by N-ethylmaleimide reductase: HGK82_08695.
Trinitrotoluene <=> 2-Hydroxylamino-4,6-dinitrotoluene. Trinitrotoluene + 2 NADH + 2 H+ <=> 2-Hydroxylamino-4,6-dinitrotoluene + 2 NAD+ + H2O (R08042, EC 1.-.-.-). Catalysed by N-ethylmaleimide reductase: HGK82_08695.
5-Fluoromuconolactone <=> 2-Maleylacetate. 5-Fluoromuconolactone + H2O <=> 2-Maleylacetate + Hydrofluoric acid (R08120, EC 3.1.1.45). Catalysed by carboxymethylenebutenolidase: HGK82_19120.
4-Fluoromuconolactone <=> 2-Maleylacetate. 4-Fluoromuconolactone + H2O <=> 2-Maleylacetate + Hydrofluoric acid (R08121, EC 3.1.1.45). Catalysed by carboxymethylenebutenolidase: HGK82_19120.
L-Fucose <=> L-Fucono-1,5-lactone. L-Fucose + NAD+ <=> L-Fucono-1,5-lactone + NADH + H+ (R08926, EC 1.1.1.122). Catalysed by D-threo-aldose 1-dehydrogenase: HGK82_01065.
L-Fuconate <=> 2-Dehydro-3-deoxy-L-fuconate. L-Fuconate <=> 2-Dehydro-3-deoxy-L-fuconate + H2O (R03688, EC 4.2.1.68). Catalysed by L-fuconate dehydratase: HGK82_00645.
2-Dehydro-3-deoxy-L-fuconate <=> 2,4-Diketo-3-deoxy-L-fuconate. 2-Dehydro-3-deoxy-L-fuconate + NAD+ <=> 2,4-Diketo-3-deoxy-L-fuconate + NADH + H+ (R10690, EC 1.1.1.434). Catalysed by 2-dehydro-3-deoxy-L-fuconate 4-dehydrogenase: HGK82_00635.
2,3,5-Trichlorodienelactone <=> 2,3,5-Trichloromaleylacetate. 2,3,5-Trichlorodienelactone + H2O <=> 2,3,5-Trichloromaleylacetate (R09136, EC 3.1.1.45). Catalysed by carboxymethylenebutenolidase: HGK82_19120.
3-Chloro-2-methyldienelactone <=> 3-Chloro-2-methylmaleylacetate. 3-Chloro-2-methyldienelactone + H2O <=> 3-Chloro-2-methylmaleylacetate (R09220, EC 3.1.1.45). Catalysed by carboxymethylenebutenolidase: HGK82_19120.
2-Chloro-5-methyl-cis-dienelactone <=> 2-Chloro-5-methylmaleylacetate. 2-Chloro-5-methyl-cis-dienelactone + H2O <=> 2-Chloro-5-methylmaleylacetate (R09222, EC 3.1.1.45). Catalysed by carboxymethylenebutenolidase: HGK82_19120.
1D-chiro-Inositol <=> 1-Keto-D-chiro-inositol. 1D-chiro-Inositol + NAD+ <=> 1-Keto-D-chiro-inositol + NADH + H+ (R09951, EC 1.1.1.369). Catalysed by myo-inositol 2-dehydrogenase / D-chiro-inositol 1-dehydrogenase: iolG.
Methanesulfonic acid <=> Sulfite. Methanesulfonic acid + Reduced FMN + Oxygen <=> FMN + Sulfite + H2O + Formaldehyde (R10206, EC 1.14.14.34, 1.14.14.5). Catalysed by FMN reductase: HGK82_22790, HGK82_23525.
D-Glucosaminate-6-phosphate <=> 2-Dehydro-3-deoxy-6-phospho-D-gluconate. D-Glucosaminate-6-phosphate <=> 2-Dehydro-3-deoxy-6-phospho-D-gluconate + Ammonia (R10408, EC 4.3.1.29). Catalysed by D-glucosaminate-6-phosphate ammonia-lyase: HGK82_18070.
3,24-Dioxocholest-4-en-26-oyl-CoA <=> 3-Oxochol-4-en-24-oyl-CoA. 3,24-Dioxocholest-4-en-26-oyl-CoA + CoA <=> 3-Oxochol-4-en-24-oyl-CoA + Propanoyl-CoA (R13467, EC 2.3.1.16). Catalysed by acetyl-CoA acyltransferase: HGK82_23000.
3,22-Dioxochol-4-en-24-oyl-CoA <=> 3-Oxopregnene-20-carboxyl-CoA. 3,22-Dioxochol-4-en-24-oyl-CoA + CoA <=> 3-Oxopregnene-20-carboxyl-CoA + Acetyl-CoA (R13471, EC 2.3.1.16). Catalysed by acetyl-CoA acyltransferase: HGK82_23000.
3-[(3aS,4S,5R,7aS)-5-Hydroxy-7a-methyl-1-oxooctahydro-1H-inden-4-yl]-3-oxopropanoyl-CoA <=> (3aS,4S,5R,7aS)-5-Hydroxy-7a-methyl-1-oxooctahydro-1H-indene-4-carboxyl-CoA + Acetyl-CoA. 3-[(3aS,4S,5R,7aS)-5-Hydroxy-7a-methyl-1-oxooctahydro-1H-inden-4-yl]-3-oxopropanoyl-CoA + CoA <=> (3aS,4S,5R,7aS)-5-Hydroxy-7a-methyl-1-oxooctahydro-1H-indene-4-carboxyl-CoA + Acetyl-CoA (R13479, EC 2.3.1.16). Catalysed by acetyl-CoA acyltransferase: HGK82_23000.
9-Carboxy-6-methyl-3,7-dioxononanoyl-CoA <=> 7-Carboxy-4-methyl-5-oxoheptanoyl-CoA. 9-Carboxy-6-methyl-3,7-dioxononanoyl-CoA + CoA <=> 7-Carboxy-4-methyl-5-oxoheptanoyl-CoA + Acetyl-CoA (R13483, EC 2.3.1.16). Catalysed by acetyl-CoA acyltransferase: HGK82_23000.

Other genes on the map:
HGK82_07180: RbsD/FucU family protein [K02431; EC 5.1.3.29]
HGK82_05355: (2Fe-2S)-binding protein [K04755]

Modules complete in this genome:
Pentose phosphate pathway (Pentose phosphate cycle) (M00004)
Pentose phosphate pathway, oxidative phase, glucose-6P => ribulose-5P (M00006)
Pentose phosphate pathway, non-oxidative phase, fructose-6P => ribose-5P (M00007)
Entner-Doudoroff pathway, glucose-6P => glyceraldehyde-3P + pyruvate (M00008)
Assimilatory sulfate reduction, sulfate => H2S (M00176)
Denitrification, nitrate => nitrogen (M00529)
Phosphate acetyltransferase-acetate kinase pathway, acetyl-CoA => acetate (M00579)
CAM (Crassulacean acid metabolism), light (M00169)
Ectoine degradation, ectoine => aspartate (M00919)

Related pathways:
Glycolysis / Gluconeogenesis; Citrate cycle (TCA cycle); Pentose phosphate pathway; Fructose and mannose metabolism; Ascorbate and aldarate metabolism; Purine metabolism; Glycine, serine and threonine metabolism; Lysine biosynthesis; Lysine degradation; Tyrosine metabolism; Phenylalanine metabolism; Chlorocyclohexane and chlorobenzene degradation; Benzoate degradation; Fluorobenzoate degradation; Phosphonate and phosphinate metabolism; Inositol phosphate metabolism; Pyruvate metabolism; Xylene degradation; Toluene degradation; Polycyclic aromatic hydrocarbon degradation; Chloroalkane and chloroalkene degradation; Naphthalene degradation; Aminobenzoate degradation; Glyoxylate and dicarboxylate metabolism; Nitrotoluene degradation; Ethylbenzene degradation; Styrene degradation; Methane metabolism; Carbon fixation by Calvin cycle; Other carbon fixation pathways; Vitamin B6 metabolism; Nicotinate and nicotinamide metabolism; Pinene, camphor and geraniol degradation; Nitrogen metabolism; Sulfur metabolism; Caprolactam degradation
